Lactobacillus equigenerosi DSM 18793 = JCM 14505 (Tjmoutinho/Lactobacillus): Alanine, aspartate and glutamate metabolism
Organism: Limosilactobacillus equigenerosi DSM 18793 = JCM 14505
6 reactions and 6 genes.
The model file names no subsystems; reactions are grouped by the subsystem or pathway that their identifiers have in BiGG, VMH, KEGG or MetaCyc, so a group may be only a fragment of its pathway.

reaction | equation | compartment | EC | gene rule | PMID
rxn00113_c: Carbon-dioxide:ammonia ligase (ADP-forming,carbamate-phosphorylating) | H2O + 2 ATP + CO2 + NH3 <=> 2 ADP + Phosphate + 3 H+ + Carbamoylphosphate | cytosol | 6.3.4.16, 6.3.4.16- | 1423742_._4_._peg_._1400 | -
rxn00260_c: L-Aspartate:2-oxoglutarate aminotransferase | 2-Oxoglutarate + L-Aspartate <=> L-Glutamate + Oxaloacetate | cytosol | 2.6.1.1 | 1423742_._4_._peg_._72 | -
rxn00187_c: L-Glutamate:ammonia ligase (ADP-forming) | ATP + NH3 + L-Glutamate => ADP + Phosphate + L-Glutamine + H+ | cytosol | 6.3.1.2 | 1423742_._4_._peg_._788 | -
rxn00416_c: L-aspartate:L-glutamine amido-ligase (AMP-forming) | H2O + ATP + L-Aspartate + L-Glutamine => PPi + AMP + L-Glutamate + 2 H+ + L-Asparagine | cytosol | 6.3.5.4 | 1423742_._4_._peg_._1071 | -
rxn01434_c: L-Citrulline:L-aspartate ligase (AMP-forming) | ATP + L-Aspartate + Citrulline <=> PPi + AMP + 2 H+ + L-Argininosuccinate | cytosol | 6.3.4.5 | 1423742_._4_._peg_._600 | -
rxn00802_c: 2-(Nomega-L-arginino)succinate arginine-lyase (fumarate-forming) | L-Argininosuccinate <=> L-Arginine + Fumarate | cytosol | 4.3.2.1 | 1423742_._4_._peg_._599 | -